2702.329 (emmamglass/bacterialvaginosis_interactions): Fructose and mannose metabolism
Organism: Gardnerella vaginalis
7 reactions and 7 genes.
The model file names no subsystems; reactions are grouped by the subsystem or pathway that their identifiers have in BiGG, VMH, KEGG or MetaCyc, so a group may be only a fragment of its pathway.
Gene identifiers with a prefix, such as rpne:NCTC8284_00979, appear to be sequence matches in KEGG and can belong to other species.

1. L-Fuculose-1-Phosphate Lactaldehyde-Lyase, EC 4.1.2.17
   L-Fuculose1-phosphate <-> Glycerone-phosphate + L-Lactaldehyde  (cytosol)
   Genes: rpne:NCTC8284_00979

2. D-Fructose 1-phosphate D-glyceraldehyde-3-phosphate-lyase, EC 4.1.2.13
   D-fructose-1-phosphate <-> D-Glyceraldehyde + Glycerone-phosphate  (cytosol)
   Genes: gvh:HMPREF9231_1338

3. Mannose-1-Phosphate Guanylyltransferase, EC 2.7.7.13
   D-Mannose1-phosphate + GTP -> GDP-mannose + PPi  (cytosol)
   Genes: ful:C4N20_04100

4. L-fucose:NAD+ 1-oxidoreductase, EC 1.1.1.122
   L-Fucose + NAD <-> L-Fucono-1,5-lactone + NADH + H+  (cytosol)
   Genes: gvg:HMPREF0421_20694

5. ATP:D-fructose 6-phosphotransferase, EC 2.7.1.1, 2.7.1.4
   ATP + D-Fructose <-> ADP + H+ + 6-O-phosphonato-beta-D-fructofuranose  (cytosol)
   Genes: gvh:HMPREF9231_0350

6. D-Mannose 6-phosphate 1,6-phosphomutase, EC 5.4.2.8
   D-Mannose1-phosphate <-> D-mannose-6-phosphate  (cytosol)
   Genes: hea:HL652_03140

7. L-Fuconate hydro-lyase, EC 4.2.1.68
   L-Fuconate -> 2-Dehydro-3-deoxy-L-fuconate + H2O  (cytosol)
   Genes: gvg:HMPREF0421_20695